Pantoea.dispersa_16_model (LanCong07/maize): genome-scale metabolic model of Pantoea dispersa
File Pantoea.dispersa_16_model.json in the GitHub repository LanCong07/maize.

The model has 383 reactions, 349 metabolites and 26 genes. Metabolites by compartment: cytosol 235, extracellular space 84, periplasm 30.
The model file names no subsystems; reactions are grouped by the subsystem or pathway that their identifiers have in BiGG, VMH, KEGG or MetaCyc, so a group may be only a fragment of its pathway.

Subsystems (reactions, genes):
- Reactions with no subsystem: 82, 1
- Transport: 37, 0
- Cofactor and Prosthetic Group Biosynthesis: 23, 4
- Transport, extracellular: 20, 0
- Alternate Carbon Metabolism: 15, 3
- Transport, Outer Membrane Porin: 14, 0
- Membrane Lipid Metabolism: 11, 1
- Nucleotide Salvage Pathway: 11, 1
- Murein Recycling: 9, 0
- Fatty Acid Metabolism: 9, 0
- Transport, Inner Membrane: 8, 2
- Cell Envelope Biosynthesis: 8, 1
- Oxidative Phosphorylation: 8, 3
- Murein Biosynthesis: 7, 1
- Aromatic Compounds Degradation, Nicotinic acid pathway: 6, 1
- Pyruvate metabolism: 6, 1
- Transport, Outer Membrane: 6, 1
- Inorganic Ion Transport and Metabolism: 6, 3
- Aromatic Compounds Degradation, B Ketoadipate pathway: 5, 0
- Citric Acid Cycle: 5, 1
- Pentose phosphate pathway: 5, 1
- Nitrogen metabolism: 4, 1
- Arginine and proline metabolism: 4, 2
- Methionine Metabolism: 4, 1
- Sterol Biosynthesis: 4, 0
- Purine and Pyrimidine Biosynthesis: 4, 1
- Fatty Acid Degradation: 3, 1
- Exchange and demand reactions: 3, 0
- Tyrosine, Tryptophan, and Phenylalanine Metabolism: 3, 1
- Cofactor and Prosthetic Group Metabolism: 3, 1
- Folate Metabolism: 3, 1
- Benzoate degradation: 2, 0
- Alternate Carbon, Ascorbate and Aldarate Metabolism: 2, 0
- Alanine and Aspartate Metabolism: 2, 0
- Purine metabolism: 2, 0
- Aromatic Compound degradation: 2, 0
- Carbohydrates and related molecules: 2, 1
- Channel-type facilitator: 2, 0
- Pyrimidine metabolism: 2, 1
- Transport of unknown mechanism: 2, 0
- Aminosugar metabolism: 2, 0
- Fructose and mannose metabolism: 1, 0
- Diffusion: 1, 0
- Aminosugars metabolism: 1, 0
- Lipids: 1, 1
- Ubiquinone and other terpenoid-quinone biosynthesis: 1, 0
- Starch and sucrose metabolism: 1, 0
- Glycolysis / Gluconeogenesis: 1, 0
- Iron uptake and metabolism: 1, 0
- Putative Transporters: 1, 0
- Butanoate metabolism: 1, 0
- Cholesterol metabolism: 1, 0
- Citrate cycle (TCA cycle): 1, 0
- Amino Acid Metabolism: 1, 0
- Cofactor biosynthesis: Folate biosynthesis: 1, 0
- Lipid Metabolism: 1, 0
- Nucleotides and nucleic acids: 1, 0
- Central Metabolism: 1, 0
- Purine metabolism (De novo): 1, 0
- Histidine metabolism: 1, 0
- MAL transport: 1, 0
- Folate biosynthesis: 1, 0
- Thiamine metabolism: 1, 0
- Thiamin Biosynthesis: 1, 0
- PEP-dependent transporter: 1, 0
- Amino sugar and nucleotide sugar metabolism: 1, 0
- Glutamate metabolism: 1, 0
- Biomass and maintenance functions: 1, 0

Biomass reaction Biomass reaction: 0.000223 10-Formyltetrahydrofolate + 0.513689 L-Alanine + 0.000223 S-Adenosyl-L-methionine + 0.295792 L-Arginine + 0.241055 L-Asparagine + 0.241055 L-Aspartate + 54.1248 ATP + 0.005205 Calcium + 0.005205 Chloride + 0.000576 Coenzyme A + 0.0001 Co2+ + 0.133508 CTP + 0.000709 Copper + 0.09158 L-Cysteine + 0.026166 DATP + 0.027017 DCTP + 0.027017 DGTP + 0.026166 DTTP + 0.000223 Flavin adenine dinucleotide oxidized + 0.006715 Fe2+ + 0.007808 Iron (Fe3+) + 0.26316 L-Glutamine + 0.26316 L-Glutamate + 0.612638 Glycine + 0.215096 GTP + 48.6015 H2O + 0.094738 L-Histidine + 0.290529 L-Isoleucine + 0.195193 Potassium + 0.450531 L-Leucine + 0.343161 L-Lysine + 0.153686 L-Methionine + 0.008675 Magnesium + 0.000223 5,10-Methylenetetrahydrofolate + 0.000691 Manganese + 0.0001 Menaquinol 8 + 0.001831 Nicotinamide adenine dinucleotide + 0.000447 Nicotinamide adenine dinucleotide phosphate + 0.185265 L-Phenylalanine + 0.221055 L-Proline + 0.000223 Pyridoxal 5'-phosphate + 0.000223 Riboflavin C17H20N4O6 + 0.215792 L-Serine + 0.004338 Sulfate + 0.000223 5,6,7,8-Tetrahydrofolate + 0.000223 Thiamine diphosphate + 0.253687 L-Threonine + 0.056843 L-Tryptophan + 0.137896 L-Tyrosine + 0.1 Undecaprenyl-diphospho-N-acetylmuramoyl-(N-acetylglucosamine)-L-ala-D-glu-meso-2,6-diaminopimeloyl-D-ala-D-ala + 0.144104 UTP + 0.423162 L-Valine + 0.000341 Zinc => 53.95 ADP + 53.95 H+ + 53.9457 Phosphate + 0.773903 Diphosphate